3-hydroxypropanoate/4-hydroxybutanate cycle in an organism or community that the file does not name
Subsystem of bin1 (pavan-kumar-s/community_modelling), a genome-scale metabolic model of an organism or community that the file does not name. It holds 33 reactions and 31 genes.

1. Acetyl-CoA:acetyl-CoA C-acetyltransferase (rxn00178_c0), EC 2.3.1.16, 2.3.1.9
   2 Acetyl-CoA <-> CoA + Acetoacetyl-CoA  (cytosol)
   Genes: NODE_1_27610_28917 or NODE_1_826867_828069 or NODE_1_1419714_1420892 or NODE_1_1290688_1289486 or NODE_2_265092_263920 or NODE_32_81597_80437 or NODE_43_6507_7667

2. (S)-3-Hydroxybutanoyl-CoA:NAD+ oxidoreductase (rxn01451_c0), EC 1.1.1.35
   NAD + (S)-3-Hydroxybutyryl-CoA <-> H+ + NADH + Acetoacetyl-CoA  (cytosol)
   Genes: (NODE_1_28920_31061 or NODE_32_83796_81610 or NODE_43_4308_6494) and NODE_1_825034_826449

3. 3-oxopropanoate:NADP+ oxidoreductase (CoA-malonylating) (rxn00532_c0), EC 1.2.1.18
   NADP + CoA + 3-Oxopropanoate <-> H+ + NADPH + Malonyl-CoA  (cytosol)
   Genes: NODE_1_812523_814019 or NODE_18_38505_39989 or NODE_2_480556_482028 or NODE_3_359885_358416 or NODE_3_53840_52395 or NODE_3_333738_335219 or NODE_7_271593_273020

4. butanoyl-CoA:acetyl-CoA C-butanoyltransferase (rxn00874_c0), EC 2.3.1.16, 2.3.1.9
   Acetyl-CoA + Butyryl-CoA <-> CoA + 3-Oxohexanoyl-CoA  (cytosol)
   Genes: NODE_1_27610_28917 or NODE_1_1419717_1420889 or NODE_1_826870_828063 or NODE_1_1290688_1289486 or NODE_2_265083_263920 or NODE_32_81597_80437 or NODE_43_6507_7667

5. (S)-Hydroxyhexanoyl-CoA:NAD+ oxidoreductase (rxn03249_c0), EC 1.1.1.35
   NAD + (S)-Hydroxyhexanoyl-CoA <-> H+ + NADH + 3-Oxohexanoyl-CoA  (cytosol)
   Genes: (NODE_1_28920_31061 or NODE_32_83796_81610 or NODE_43_4308_6494) and NODE_1_825034_826449

6. (S)-3-Hydroxybutanoyl-CoA hydro-lyase (rxn02167_c0), EC 4.2.1.55
   (S)-3-Hydroxybutyryl-CoA <-> H2O + Crotonyl-CoA  (cytosol)
   Genes: NODE_1_823475_824236

7. (3R)-3-Hydroxybutanoyl-CoA hydro-lyase (rxn02168_c0), EC 4.2.1.55
   (R)-3-Hydroxybutanoyl-CoA <-> H2O + Crotonyl-CoA  (cytosol)
   Genes: NODE_1_823475_824236

8. rxn03874 (rxn03874_c0), EC 4.2.1.55
   H2O + H+ + Crotonyl-CoA <-> 3-Hydroxybutanoyl-CoA  (cytosol)
   Genes: NODE_1_823475_824236

9. 3-Hydroxypropionyl-CoA hydro-lyase (rxn02181_c0), EC 4.2.1.17
   3-Hydroxypropanoyl-CoA <-> H2O + Acrylyl-CoA  (cytosol)
   Genes: (NODE_1_28920_31061 or NODE_32_83796_81610 or NODE_43_4308_6494) and NODE_1_823514_824236

10. propanoyl-CoA:NADP+ 2-oxidoreductase (rxn00668_c0), EC 1.3.1.84
   NADPH + Acrylyl-CoA -> NADP + Propionyl-CoA  (cytosol)
   Genes: NODE_2_770353_771324

11. (S)-3-Hydroxyhexadecanoyl-CoA:NAD+ oxidoreductase (rxn03239_c0), EC 1.1.1.35
   NAD + (S)-3-Hydroxyhexadecanoyl-CoA <-> H+ + NADH + 3-Oxopalmitoyl-CoA  (cytosol)
   Genes: (NODE_1_28920_31061 or NODE_32_83796_81610 or NODE_43_4308_6494) and NODE_1_825034_826449

12. (S)-3-Hydroxydodecanoyl-CoA:NAD+ oxidoreductase (rxn03242_c0), EC 1.1.1.35
   NAD + (S)-3-Hydroxydodecanoyl-CoA <-> H+ + NADH + 3-Oxododecanoyl-CoA  (cytosol)
   Genes: (NODE_1_28920_31061 or NODE_32_83796_81610 or NODE_43_4308_6494) and NODE_1_825034_826449

13. (S)-Hydroxydecanoyl-CoA:NAD+ oxidoreductase (rxn03244_c0), EC 1.1.1.35
   NAD + (S)-Hydroxydecanoyl-CoA <-> H+ + NADH + 3-Oxodecanoyl-CoA  (cytosol)
   Genes: (NODE_1_28920_31061 or NODE_32_83796_81610 or NODE_43_4308_6494) and NODE_1_825034_826449

14. (S)-Hydroxyoctanoyl-CoA:NAD+ oxidoreductase (rxn03246_c0), EC 1.1.1.35
   NAD + (S)-Hydroxyoctanoyl-CoA <-> H+ + NADH + 3-Oxooctanoyl-CoA  (cytosol)
   Genes: (NODE_1_28920_31061 or NODE_32_83796_81610 or NODE_43_4308_6494) and NODE_1_825034_826449

15. 3alpha,7alpha,24-trihydroxy-5beta-cholestanoyl-CoA:NAD+ oxidoreductase (rxn03287_c0), EC 1.1.1.35
   NAD + 3alpha,7alpha,24-Trihydroxy-5beta-cholestanoyl-CoA <-> H+ + NADH + 3alpha,7alpha-Dihydroxy-5beta-24-oxocholestanoyl-CoA  (cytosol)
   Genes: (NODE_1_28920_31061 or NODE_32_83796_81610 or NODE_43_4308_6494) and NODE_1_825034_826449

16. 3alpha,7alpha,12alpha,24-tetrahydroxy-5beta-cholestanoyl-CoA:NAD+ oxidoreductase (rxn03289_c0), EC 1.1.1.35
   NAD + 3alpha,7alpha,12alpha,24-Tetrahydroxy-5beta-cholestanoyl-CoA <-> H+ + NADH + 3alpha,7alpha,12alpha-Trihydroxy-5beta-24-oxocholestanoyl-CoA  (cytosol)
   Genes: (NODE_1_28920_31061 or NODE_32_83796_81610 or NODE_43_4308_6494) and NODE_1_825034_826449

17. 3alpha,7alpha,12alpha,24-tetrahydroxy-5beta-cholestanoyl-CoA:NAD+ oxidoreductase (rxn15495_c0), EC 1.1.1.35
   NAD + (24R,25R)-3alpha,7alpha,12alpha,24-Tetrahydroxy-5beta-cholestan-26- oyl-CoA <-> H+ + NADH + 3alpha,7alpha,12alpha-Trihydroxy-5beta-24-oxocholestanoyl-CoA  (cytosol)
   Genes: (NODE_1_28920_31061 or NODE_32_83796_81610 or NODE_43_4308_6494) and NODE_1_825034_826449

18. (3S)-3-Hydroxyacyl-CoA:NAD+ oxidoreductase (rxn03860_c0), EC 1.1.1.35
   NAD + (Hydroxymethylphenyl)succinyl-CoA <-> H+ + NADH + Benzoylsuccinyl-CoA  (cytosol)
   Genes: (NODE_1_28920_31061 or NODE_32_83796_81610 or NODE_43_4308_6494) and NODE_1_825034_826449

19. (S)-3-hydroxyacyl-CoA:NAD+ oxidoreductase (rxn04750_c0), EC 1.1.1.35
   H+ + NADH + 3-Oxoadipyl-CoA -> NAD + (3S)-3-Hydroxyadipyl-CoA  (cytosol)
   Genes: (NODE_1_28920_31061 or NODE_32_83796_81610 or NODE_43_4308_6494) and NODE_1_825034_826449

20. Acetyl-CoA carbon-dioxide ligase (rxn05321_c0), EC 2.1.3.15
   Acetyl-CoA + carboxybiotin -> Malonyl-CoA + BIOT  (cytosol)
   Genes: NODE_1_46925_47836 and NODE_5_367774_368730

21. (3S)-3-Hydroxyacyl-CoA:NAD+ oxidoreductase (rxn06037_c0), EC 1.1.1.35
   NAD + (S)-3-Hydroxyacyl-CoA <-> H+ + NADH + 3-Oxoacyl-CoA  (cytosol)
   Genes: (NODE_1_28920_31061 or NODE_32_83796_81610 or NODE_43_4308_6494) and NODE_1_825034_826449

22. (S)-3-Hydroxytetradecanoyl-CoA:NAD+ oxidoreductase (rxn06777_c0), EC 1.1.1.35
   H+ + NADH + 3-Oxotetradecanoyl-CoA -> NAD + (S)-3-Hydroxytetradecanoyl-CoA  (cytosol)
   Genes: (NODE_1_28920_31061 or NODE_32_83796_81610 or NODE_43_4308_6494) and NODE_1_825034_826449

23. rxn07680 (rxn07680_c0), EC 1.1.1.35
   NAD + 3-Hydroxy-OPC8-CoA <-> H+ + NADH + 3-Oxo-OPC8-CoA  (cytosol)
   Genes: (NODE_1_28920_31061 or NODE_32_83796_81610 or NODE_43_4308_6494) and NODE_1_825034_826449

24. rxn07684 (rxn07684_c0), EC 1.1.1.35
   NAD + 3-Hydroxy-OPC6-CoA <-> H+ + NADH + 3-Oxo-OPC6-CoA  (cytosol)
   Genes: (NODE_1_28920_31061 or NODE_32_83796_81610 or NODE_43_4308_6494) and NODE_1_825034_826449

25. rxn07688 (rxn07688_c0), EC 1.1.1.35
   NAD + 3-Hydroxy-OPC4-CoA <-> H+ + NADH + 3-Oxo-OPC4-CoA  (cytosol)
   Genes: (NODE_1_28920_31061 or NODE_32_83796_81610 or NODE_43_4308_6494) and NODE_1_825034_826449

26. 3-hydroxy-5-methylhex-4-enoyl-CoA:NAD+ oxidoreductase (rxn07883_c0), EC 1.1.1.35
   NAD + 3-Hydroxy-5-methylhex-4-enoyl-CoA <-> H+ + NADH + 5-Methyl-3-oxo-4-hexenoyl-CoA  (cytosol)
   Genes: (NODE_1_28920_31061 or NODE_32_83796_81610 or NODE_43_4308_6494) and NODE_1_825034_826449

27. 3-hydroxyacyl-CoA dehydrogenase (3-oxooctadecanoyl-CoA) (rxn08700_c0), EC 1.1.1.35
   NAD + (S)-3-Hydroxyoctadecanoyl-CoA -> H+ + NADH + 3-Oxostearoyl-CoA  (cytosol)
   Genes: (NODE_1_28920_31061 or NODE_32_83796_81610 or NODE_43_4308_6494) and NODE_1_825034_826449

28. 3-Hydroxy-2-methylpropanoate:NAD+ oxidoreductase (rxn15510_c0), EC 1.1.1.35
   NAD + (2R)-3-hydroxy-2-methylpropanoate <-> H+ + NADH + (2S)-2-methyl-3-oxopropanoate  (cytosol)
   Genes: (NODE_1_28920_31061 or NODE_32_83796_81610 or NODE_43_4308_6494) and NODE_1_825034_826449

29. 4-hydroxybutyrate:CoA ligase (AMP-forming) (rxn16139_c0), EC 6.2.1.40
   ATP + CoA + 4-Hydroxybutanoate -> PPi + H+ + AMP + 4-Hydroxybutyryl-CoA  (cytosol)
   Genes: NODE_1_484050_485732 or NODE_22_71710_70094

30. succinate-semialdehyde:NADP+ oxidoreductase (CoA-acylating) (rxn16140_c0), EC 1.2.1.76
   H+ + NADPH + Succinyl-CoA <-> NADP + CoA + 4-Oxobutanoate  (cytosol)
   Genes: NODE_5_19278_17980

31. 3-hydroxypropionate:NADP+ oxidoreductase (rxn16149_c0), EC 1.1.1.298
   H+ + NADPH + 3-Oxopropanoate -> NADP + Hydracrylic acid  (cytosol)
   Genes: NODE_18_18446_19033

32. biotin-carboxyl-carrier-protein:carbon-dioxide ligase (ADP-forming) (rxn06672_c0), EC 6.3.4.14
   ATP + H2CO3 + Holo-[carboxylase] -> Phosphate + H+ + ADP + Carboxybiotin-carboxyl-carrier protein  (cytosol)
   Genes: NODE_2_774186_775529

33. Acetyl-CoA:carbon-dioxide ligase (ADP-forming) (rxn06673_c0), EC 2.1.3.15
   Acetyl-CoA + Carboxybiotin-carboxyl-carrier protein -> Malonyl-CoA + Holo-[carboxylase]  (cytosol)
   Genes: NODE_1_46925_47836 and NODE_5_367774_368730

Genes: NODE_1_27610_28917, NODE_1_826867_828069, NODE_1_1419714_1420892, NODE_1_1290688_1289486, NODE_2_265092_263920, NODE_32_81597_80437, NODE_43_6507_7667, NODE_1_812523_814019, NODE_18_38505_39989, NODE_2_480556_482028, NODE_3_359885_358416, NODE_3_53840_52395, NODE_3_333738_335219, NODE_7_271593_273020, NODE_2_770353_771324, NODE_1_1419717_1420889, NODE_1_826870_828063, NODE_2_265083_263920, NODE_1_28920_31061, NODE_32_83796_81610, NODE_43_4308_6494, NODE_1_825034_826449, NODE_1_823475_824236, NODE_1_823514_824236, NODE_1_46925_47836, NODE_5_367774_368730, NODE_2_774186_775529, NODE_1_484050_485732, NODE_22_71710_70094, NODE_5_19278_17980, NODE_18_18446_19033